Methionine and cysteine metabolism in Salmonella enterica subsp enterica serovar Newport str CVM 19449
Subsystem of AGORA2 Salmonella enterica subsp enterica serovar Newport str CVM 19449, a genome-scale metabolic model of Salmonella enterica subsp enterica serovar Newport str CVM 19449, version 2.01. It holds 29 reactions and 39 genes.

1. Methyltransferase, EC 2.1.1.-
   5 Methyltetrahydropteroyltri L glutamate + S-Adenosyl-L-homocysteine + H+ <-> S-Adenosyl-L-methionine + Tetrahydropteroyltri L glutamate  (cytosol)
   Genes: WP_000154178.1 or SEEN449_RS25140

2. S-adenosyl-L-methionine:S-adenosyl-L-methionine 3-amino-3-carboxypropyltransferase
   3 S-Adenosyl-L-methionine <-> 3 5-Methylthioadenosine + 4 H+ + Nicotianamine  (cytosol)
   Genes: SEEN449_RS32410 or WP_001669349.1

3. Adenosylhomocysteinase, EC 3.3.1.1
   S-Adenosyl-L-homocysteine + H2O <-> Adenosine + L-homocysteine  (cytosol)
   Genes: WP_001007165.1

4. Cystathionine Beta-Synthase, EC 4.2.1.22
   L-homocysteine + L-serine -> L-cystathionine + H2O  (cytosol)
   Genes: 796736.3.1861_5.peg or 796736.3.2477_7.peg

5. cystathionine b-lyase, EC 4.4.1.8
   L-cystathionine + H2O -> L-homocysteine + Ammonium + Pyruvate  (cytosol)
   Genes: 796736.3.2874_18.peg

6. Methionine Synthase, EC 2.1.1.13
   5-Methyltetrahydrofolate + L-homocysteine -> H+ + L-methionine + 5,6,7,8-Tetrahydrofolate  (cytosol)
   Genes: 796736.3.632.peg

7. Methionine Adenosyltransferase, EC 2.5.1.6
   ATP + H2O + L-methionine -> S-Adenosyl-L-methionine + phosphate + Diphosphate  (cytosol)
   Genes: SEEN449_RS42095

8. methionine g lyase, EC 4.4.1.11
   H2O + L-methionine -> 2-Oxobutanoate + Methanethiol + Ammonium  (cytosol)
   Genes: SEEN449_RS39605

9. O-succinylhomoserine lyase (elimination), reversible, EC 4.2.99.9
   H2O + O-Succinyl-L-homoserine <-> 2-Oxobutanoate + H+ + Ammonium + Succinate  (cytosol)
   Genes: SEEN449_RS42905 or SEEN449_RS34285 or WP_000197217.1

10. O-succinylhomoserine lyase reversible, EC 4.2.99.9
   L-cysteine + O-Succinyl-L-homoserine <-> L-cystathionine + H+ + Succinate  (cytosol)
   Genes: SEEN449_RS34285 or SEEN449_RS42905 or WP_000197217.1

11. L-methionine methanethiol-lyase
   L-methionine <-> 2-Aminobut-2-enoate + Methanethiol  (cytosol)
   Genes: SEEN449_RS39605

12. L-methionine-S-oxide reductase, reversible, EC 1.8.4.13, 1.8.4.14
   L-Methionine Sulfoxide + Reduced thioredoxin <-> H2O + L-methionine + Oxidized thioredoxin  (cytosol)
   Genes: SEEN449_RS31120

13. cysteine synthase (Thiosulfate), EC 2.5.1.47
   O-Acetyl-L-serine + Reduced thioredoxin + thiosulfate(2-) <-> Acetate + L-cysteine + H+ + Sulfite + Oxidized thioredoxin  (cytosol)
   Genes: WP_001669349.1 or SEEN449_RS32410

14. Cysteine Desulfhydrase, EC 4.4.1.1
   L-cysteine + H2O -> Hydrogen sulfide + Ammonium + Pyruvate  (cytosol)
   Genes: WP_000130260.1 or SEEN449_RS37205

15. cysteine synthase, EC 2.5.1.47
   O-Acetyl-L-serine + Hydrogen sulfide -> Acetate + L-cysteine + H+  (cytosol)
   Genes: 796736.3.1861_5.peg or 796736.3.2477_7.peg

16. Cysteine Transaminase, EC 2.6.1.1, 2.6.1.3
   2-Oxoglutarate + L-cysteine <-> L-glutamate + 3-mercaptopyruvate  (cytosol)
   Genes: WP_000612080.1

17. 2-keto-4-methylthiobutyrate transamination, EC 2.6.1.5, 2.6.1.57
   2-keto-4-methylthiobutyrate + L-glutamate -> 2-Oxoglutarate + L-methionine  (cytosol)
   Genes: SEEN449_RS31650

18. 3-Mercaptopyruvate:Cyanide Sulfurtransferase, EC 2.8.1.2
   3-mercaptopyruvate + Sulfite -> Pyruvate + thiosulfate(2-)  (cytosol)
   Genes: WP_000090729.1 or SEEN449_RS25385

19. 3-sulfolactate bisulfite-lyase
   3-Sulfolactate <-> H+ + Pyruvate + Sulfite  (cytosol)
   Genes: WP_001237787.1 or SEEN449_RS26090

20. 3-Mercaptolactate:NAD+ Oxidoreductase, EC 1.1.1.27
   3-Mercaptolactate + NAD+ <-> H+ + 3-mercaptopyruvate + NADH  (cytosol)
   Genes: SEEN449_RS35815

21. 3-Mercaptopyruvate Sulfurtransferase, EC 2.8.1.2
   hydrogen cyanide + 3-mercaptopyruvate -> H+ + Pyruvate + thiocyanate  (cytosol)
   Genes: WP_000090729.1 or SEEN449_RS25385

22. O-Acetyl-L-homoserine succinate-lyase (adding cysteine), EC 2.5.1.48
   O-Acetyl-L-homoserine + L-cysteine -> Acetate + L-cystathionine + H+  (cytosol)
   Genes: 796736.3.2259.peg

23. 5 methyltetrahydropteroyltriglutamate homocysteine S methyltransferase, EC 2.1.1.14
   5 Methyltetrahydropteroyltri L glutamate + L-homocysteine -> L-methionine + Tetrahydropteroyltri L glutamate  (cytosol)
   Genes: 796736.3.305_18.peg

24. S-adenosylhomocysteine nucleosidase reversible, EC 3.2.2.9
   S-Adenosyl-L-homocysteine + H2O <-> Adenine + S-Ribosyl-L-homocysteine  (cytosol)
   Genes: SEEN449_RS30130 and SEEN449_RS30130

25. S-ribosylhomocysteine cleavage enzyme, EC 4.4.1.21
   S-Ribosyl-L-homocysteine -> 4,5-dihydroxy-2,3-pentanedione + L-homocysteine  (cytosol)
   Genes: WP_001130194.1 or SEEN449_RS33500

26. homoserine O-succinyltransferase, EC 2.3.1.46
   L-homoserine + Succinyl-CoA -> CoA + O-Succinyl-L-homoserine  (cytosol)
   Genes: 796736.3.624.peg

27. RE3009C
   Phosphoadenosine phosphosulfate + Reduced thioredoxin -> 2 H+ + adenosine 3,5-bismonophosphate(4-) + Sulfite + Oxidized thioredoxin  (cytosol)
   Genes: (SEEN449_RS41115 and unknown gene) or WP_000534681.1

28. Serine acetyltransferase (EC 2.3.1.30)
   Acetyl-CoA + L-serine -> O-Acetyl-L-serine + CoA  (cytosol)
   Genes: 796736.3.2589_1.peg or 796736.3.3454_1.peg

29. L-Serine Ammonia-Lyase Ec:4.3.1.17
   L-serine -> Ammonium + Pyruvate  (cytosol)
   Genes: WP_000622071.1 or ((SEEN449_RS38980 or SEEN449_RS41465 or SEEN449_RS37605 or SEEN449_RS36145) and (SEEN449_RS36145 or SEEN449_RS38980 or SEEN449_RS37605 or SEEN449_RS41465))